One subsystem of AGORA2 Plesiomonas shigelloides 302 73, a genome-scale metabolic model of Plesiomonas shigelloides 302 73, version 2.01: 6 reactions and 8 genes.
Reactions are grouped by the subsystem they have in other AGORA2 strains.

1. Adenosine phosphosulfate reductase (Menaquinol), EC 1.8.4.8
   Menaquinol 8 + Phosphoadenosine phosphosulfate => 2 H+ + Menaquinone 8 + adenosine 3,5-bismonophosphate(4-) + Sulfite  (cytoplasm)
   Genes: 1315976.3.3014_12.peg

2. sulfite reductase (NADPH2), EC 1.8.1.2
   5 H+ + 3 NADPH + Sulfite => 3 H2O + Hydrogen sulfide + 3 NADP+  (cytoplasm)
   Genes: 1315976.3.3015_14.peg or 1315976.3.3016_15.peg

3. Thiosulfate Sulfurtransferase, EC 2.8.1.1
   hydrogen cyanide + thiosulfate(2-) <=> H+ + Sulfite + thiocyanate  (cytoplasm)
   Genes: g.31988.CDS.1425

4. Sulfate adenyltransferase, EC 2.7.7.4
   ATP + GTP + H2O + sulfate => 5-adenylyl sulfate(2-) + GDP + phosphate + Diphosphate  (cytoplasm)
   Genes: 1315976.3.peg.3007 or 1315976.3.peg.3008

5. AMP,sulfite:thioredoxin-disulfide oxidoreductase(adenosine-5-phosphosulfate-forming), EC 1.8.4.10
   H2O + Phosphoadenosine phosphosulfate + Reduced thioredoxin => AMP + 2 H+ + phosphate + Sulfite + Oxidized thioredoxin  (cytoplasm)
   Genes: g.31988.CDS.2972 and unknown gene

6. Thioredoxin reductase (EC 1.8.1.9)
   H+ + NADPH + Oxidized thioredoxin <=> NADP+ + Reduced thioredoxin  (cytoplasm)
   Genes: g.31988.CDS.697

Genes: 1315976.3.3014_12.peg, g.31988.CDS.2972, 1315976.3.peg.3007, 1315976.3.peg.3008, 1315976.3.3015_14.peg, 1315976.3.3016_15.peg, g.31988.CDS.1425, g.31988.CDS.697

Subsystem: Sulfur metabolism